SRR9205996.asm1 (Gibbons-Lab/2021_microbiome_course_data): Heavy Metal Tolerance
Organism: an organism or community that the file does not name
4 reactions and 1 gene.
The model file names no subsystems; reactions are grouped by the subsystem or pathway that their identifiers have in BiGG, VMH, KEGG or MetaCyc, so a group may be only a fragment of its pathway.

1. Cadmium  Cd2  transport out via proton antiport  cytosolexternal (CD2t5)
   Cadmium [cytosol] + H+ [periplasm] => Cadmium [extracellular space] + H+ [cytosol]
   Genes: k141_14_21

2. Cadmium  Cd2  transport out via proton antiport  periplasmexternal (CD2t6)
   Cadmium [periplasm] + H+ [periplasm] => Cadmium [extracellular space] + H+ [cytosol]
   Genes: k141_14_21

3. Zinc  Zn2  transport out via proton antiport  cytosolexternal (ZN2t5)
   H+ [periplasm] + Zinc [cytosol] => H+ [cytosol] + Zinc [extracellular space]
   Genes: k141_14_21

4. Zinc  Zn2  transport out via proton antiport  periplasmexternal (ZN2t6)
   H+ [periplasm] + Zinc [periplasm] => H+ [cytosol] + Zinc [extracellular space]
   Genes: k141_14_21